One subsystem of 397 (emmaatlls/git_repository_emma), a genome-scale metabolic model of an organism or community that the file does not name: 11 reactions and 13 genes.
The model file names no subsystems; reactions are grouped by the subsystem or pathway that their identifiers have in BiGG, VMH, KEGG or MetaCyc, so a group may be only a fragment of its pathway.

reaction | equation | compartment | EC | gene rule | PMID
L-arginine transport via ABC system | L-Arginine [extracellular space] + ATP [cytosol] + H2O [cytosol] → ADP [cytosol] + L-Arginine [cytosol] + H+ [cytosol] + Phosphate [cytosol] | several | 3.6.3.21 | NHOLFE_00322 or NHOLFE_00506 or NHOLFE_02925 or (NHOLFE_00321 and NHOLFE_00852) | -
L-asparagine transport via ABC system | L-Asparagine [extracellular space] + ATP [cytosol] + H2O [cytosol] → ADP [cytosol] + L-Asparagine [cytosol] + H+ [cytosol] + Phosphate [cytosol] | several | - | NHOLFE_00322 or NHOLFE_00506 or NHOLFE_02925 | -
Glycine transport via ABC system | ATP [cytosol] + Glycine [extracellular space] + H2O [cytosol] → ADP [cytosol] + Glycine [cytosol] + H+ [cytosol] + Phosphate [cytosol] | several | - | NHOLFE_00322 or NHOLFE_00506 or NHOLFE_02925 | -
L-lysine transport via ABC system | ATP [cytosol] + H2O [cytosol] + L-Lysine [extracellular space] → ADP [cytosol] + H+ [cytosol] + L-Lysine [cytosol] + Phosphate [cytosol] | several | 3.6.3.21 | NHOLFE_00322 or NHOLFE_00505 or NHOLFE_00506 or NHOLFE_02925 | -
NAabc | ATP [cytosol] + H2O [cytosol] + Sodium [extracellular space] → ADP [cytosol] + H+ [cytosol] + Sodium [cytosol] + Phosphate [cytosol] | several | - | NHOLFE_01036 | -
NO3abc | ATP [cytosol] + H2O [cytosol] + Nitrate [extracellular space] → ADP [cytosol] + H+ [cytosol] + Nitrate [cytosol] + Phosphate [cytosol] | several | - | NHOLFE_00537 or NHOLFE_03336 | -
PHEabc | ATP [cytosol] + H2O [cytosol] + L-Phenylalanine [extracellular space] → ADP [cytosol] + H+ [cytosol] + L-Phenylalanine [cytosol] + Phosphate [cytosol] | several | - | NHOLFE_00322 or NHOLFE_00506 or NHOLFE_02925 | -
L-serine transport via ABC system | ATP [cytosol] + H2O [cytosol] + L-Serine [extracellular space] → ADP [cytosol] + H+ [cytosol] + Phosphate [cytosol] + L-Serine [cytosol] | several | - | NHOLFE_00322 or NHOLFE_00506 or NHOLFE_02925 | -
L-threonine transport via ABC system | ATP [cytosol] + H2O [cytosol] + L-Threonine [extracellular space] → ADP [cytosol] + H+ [cytosol] + Phosphate [cytosol] + L-Threonine [cytosol] | several | - | NHOLFE_00322 or NHOLFE_00506 or NHOLFE_02925 or (NHOLFE_03212 and NHOLFE_03495 and NHOLFE_03497 and NHOLFE_03498) | -
TRPabc | ATP [cytosol] + H2O [cytosol] + L-Tryptophan [extracellular space] → ADP [cytosol] + H+ [cytosol] + Phosphate [cytosol] + L-Tryptophan [cytosol] | several | - | NHOLFE_00322 or NHOLFE_00506 or NHOLFE_02925 | -
TYRabc | ATP [cytosol] + H2O [cytosol] + L-Tyrosine [extracellular space] → ADP [cytosol] + H+ [cytosol] + Phosphate [cytosol] + L-Tyrosine [cytosol] | several | - | NHOLFE_00322 or NHOLFE_00506 or NHOLFE_02925 | -

Genes: NHOLFE_00322, NHOLFE_00506, NHOLFE_02925, NHOLFE_00321, NHOLFE_00852, NHOLFE_00505, NHOLFE_01036, NHOLFE_00537, NHOLFE_03336, NHOLFE_03212, NHOLFE_03495, NHOLFE_03497, NHOLFE_03498

Subsystem: ATP-driven transport